A KEGG organism pathway
Organism: Sphingopyxis sp. YF1 (Prokaryotes > Bacteria > Alphaproteobacteria > Sphingopyxis)
Projected from a reference pathway through KEGG orthologs, so not all of it need apply to this organism.

Genes
* mutS (EAO27_17620): (GenBank) DNA mismatch repair protein MutS [K03555]
* mutL (EAO27_05030): (GenBank) DNA mismatch repair endonuclease MutL [K03572]
* EAO27_09010: DNA helicase II [K03657; EC 5.6.2.4]
* EAO27_17370: exodeoxyribonuclease VII large subunit [K03601; EC 3.1.11.6]
* EAO27_02470: exodeoxyribonuclease VII small subunit [K03602; EC 3.1.11.6]
* recJ (EAO27_19740): (GenBank) single-stranded-DNA-specific exonuclease RecJ [K07462; EC 3.1.-.-]
* ssb (EAO27_17135): (GenBank) single-stranded DNA-binding protein [K03111]
* EAO27_10465: DNA polymerase III subunit alpha [K02337; EC 2.7.7.7]
* EAO27_11630: DNA polymerase III subunit beta [K02338; EC 2.7.7.7]
* EAO27_06355: DNA polymerase III subunit gamma/tau [K02343; EC 2.7.7.7]
* holA (EAO27_17490): (GenBank) DNA polymerase III subunit delta [K02340; EC 2.7.7.7]
* EAO27_08300: DNA polymerase III subunit delta' [K02341; EC 2.7.7.7]
* EAO27_17910: DNA polymerase III subunit epsilon [K02342; EC 2.7.7.7]
* EAO27_04220: DNA polymerase III subunit chi [K02339; EC 2.7.7.7]
* ligA (EAO27_15140): (GenBank) NAD-dependent DNA ligase LigA [K01972; EC 6.5.1.2]
* EAO27_13605: DNA adenine methylase [K06223; EC 2.1.1.72]

This pathway is Mismatch repair - Sphingopyxis sp. YF1.
KEGG pathway spyf03430
Class: Genetic Information Processing > Replication and repair

DNA mismatch repair (MMR) is a highly conserved biological pathway that plays a key role in maintaining genomic stability. MMR corrects DNA mismatches generated during DNA replication, thereby preventing mutations from becoming permanent in dividing cells. MMR also suppresses homologous recombination and was recently shown to play a role in DNA damage signaling. Defects in MMR are associated with genome-wide instability, predisposition to certain types of cancer including HNPCC, resistance to certain chemotherapeutic agents, and abnormalities in meiosis and sterility in mammalian systems. The Escherichia coli MMR pathway has been extensively studied and is well characterized. In E. coli, the mismatch-activated MutS-MutL-ATP complex licenses MutH to incise the nearest unmethylated GATC sequence. UvrD and an exonuclease generate a gap. This gap is filled by pol III and DNA ligase. The GATC sites are then methylated by Dam. Several human MMR proteins have been identified based on their homology to E. coli MMR proteins. These include human homologs of MutS and MutL. Although E. coli MutS and MutL proteins are homodimers, human MutS and MutL homologs are heterodimers. The role of hemimethylated dGATC sites as a signal for strand discrimination is not conserved from E. coli to human. Human MMR is presumed to be nick-directed in vivo, and is thought to discriminate daughter and template strands using a strand-specific nick.
